Pathway: Microbial metabolism in diverse environments - Enterococcus faecalis V583
KEGG pathway efa01120
Organism: Enterococcus faecalis V583 (Prokaryotes > Bacteria > Bacilli > Enterococcus)
Genes are placed on KEGG's reference pathway by orthology. The organism may not use every step.
Class: Pathway map

Pentose phosphate pathway, oxidative phase, glucose-6P => ribulose-5P (module M00006, complete in this genome)
Step 1: beta-D-Glucose 6-phosphate <=> D-Glucono-1,5-lactone 6-phosphate. beta-D-Glucose 6-phosphate + NADP+ <=> D-Glucono-1,5-lactone 6-phosphate + NADPH + H+ (R02736, EC 1.1.1.363, 1.1.1.49). Catalysed by glucose-6-phosphate 1-dehydrogenase: zwf (EF1004). Alternatively: beta-D-Glucose 6-phosphate + NAD+ <=> D-Glucono-1,5-lactone 6-phosphate + NADH + H+ (R10907, EC 1.1.1.363). Catalysed by glucose-6-phosphate 1-dehydrogenase: zwf.
Step 2: D-Glucono-1,5-lactone 6-phosphate <=> 6-Phospho-D-gluconate. D-Glucono-1,5-lactone 6-phosphate + H2O <=> 6-Phospho-D-gluconate (R02035, EC 3.1.1.31). Catalysed by 6-phosphogluconolactonase: EF1918.
Step 3: 6-Phospho-D-gluconate <=> D-Ribulose 5-phosphate. 6-Phospho-D-gluconate + NADP+ <=> D-Ribulose 5-phosphate + CO2 + NADPH + H+ (R01528, EC 1.1.1.44). Catalysed by 6-phosphogluconate dehydrogenase: gnd (EF1049), EF3142. Alternatively: 6-Phospho-D-gluconate + NAD+ <=> D-Ribulose 5-phosphate + CO2 + NADH + H+ (R10221, EC 1.1.1.343). Catalysed by 6-phosphogluconate dehydrogenase: gnd, EF3142.

Ascorbate degradation, ascorbate => D-xylulose-5P (module M00550, complete in this genome)
Step 1: Ascorbate <=> L-Ascorbate 6-phosphate. Protein N(pi)-phospho-L-histidine + Ascorbate <=> Protein histidine + L-Ascorbate 6-phosphate (R07671, EC 2.7.1.194). Catalysed by ascorbate PTS system EIIA or EIIAB component: EF1126; ascorbate PTS system EIIB component: sgaB (EF1128), EF2965; ascorbate PTS system EIIC component: sgaT (EF1127), ulaA (EF2964).
Step 2: L-Ascorbate 6-phosphate <=> 3-Dehydro-L-gulonate 6-phosphate. L-Ascorbate 6-phosphate + H2O <=> 3-Dehydro-L-gulonate 6-phosphate (R07677, EC 3.1.1.-). Catalysed by L-ascorbate 6-phosphate lactonase: EF1125.
Step 3: 3-Dehydro-L-gulonate 6-phosphate <=> L-Xylulose 5-phosphate. 3-Dehydro-L-gulonate 6-phosphate + H+ <=> L-Xylulose 5-phosphate + CO2 (R07125, EC 4.1.1.85). Catalysed by 3-dehydro-L-gulonate-6-phosphate decarboxylase: EF1129.
Step 4: L-Xylulose 5-phosphate <=> L-Ribulose 5-phosphate. L-Ribulose 5-phosphate <=> L-Xylulose 5-phosphate (R03244, EC 5.1.3.22). Catalysed by L-ribulose-5-phosphate 3-epimerase: EF1130.
Step 5: L-Ribulose 5-phosphate <=> D-Xylulose 5-phosphate (R05850, EC 5.1.3.4). Catalysed by L-ribulose-5-phosphate 4-epimerase: araD (EF1131).

Phosphate acetyltransferase-acetate kinase pathway, acetyl-CoA => acetate (module M00579, complete in this genome)
Step 1: Acetyl-CoA <=> Acetyl phosphate. Acetyl-CoA + Orthophosphate <=> CoA + Acetyl phosphate (R00230, EC 2.3.1.8). Catalysed by phosphate acetyltransferase: pta (EF0949).
Step 2: Acetyl phosphate <=> Acetate. ATP + Acetate <=> ADP + Acetyl phosphate (R00315, EC 2.7.2.1). Catalysed by acetate kinase: ackA (EF1983).

Pentose phosphate pathway (Pentose phosphate cycle) (module M00004, partly present)
Step 1: beta-D-Glucose 6-phosphate <=> D-Glucono-1,5-lactone 6-phosphate. Reaction R02736 (zwf), as in step 1 of module M00006. Alternatively: Reaction R10907 (zwf), as in step 1 of module M00006.
Step 2: D-Glucono-1,5-lactone 6-phosphate <=> 6-Phospho-D-gluconate. Reaction R02035 (EF1918), as in step 2 of module M00006.
Step 3: 6-Phospho-D-gluconate <=> D-Ribulose 5-phosphate. Reaction R01528 (gnd, EF3142), as in step 3 of module M00006. Alternatively: Reaction R10221 (gnd, EF3142), as in step 3 of module M00006.
Step 4: D-Ribulose 5-phosphate <=> D-Xylulose 5-phosphate (R01529, EC 5.1.3.1). Catalysed by ribulose-phosphate 3-epimerase: rpe (EF3118).
Step 5: From the product of step 3: D-Ribulose 5-phosphate <=> D-Ribose 5-phosphate. D-Ribose 5-phosphate <=> D-Ribulose 5-phosphate (R01056, EC 5.3.1.6). Catalysed by ribose 5-phosphate isomerase A: rpiA (EF0197).
Step 6: D-Ribose 5-phosphate + D-Xylulose 5-phosphate <=> Sedoheptulose 7-phosphate + D-Glyceraldehyde 3-phosphate. Reaction R01641. No gene is listed for this step.
Step 7: Sedoheptulose 7-phosphate + D-Glyceraldehyde 3-phosphate <=> D-Erythrose 4-phosphate + D-Fructose 6-phosphate. Reaction R08575. No gene is listed for this step.
Step 8: D-Erythrose 4-phosphate + D-Xylulose 5-phosphate <=> D-Fructose 6-phosphate + D-Glyceraldehyde 3-phosphate. Reaction R01067. No gene is listed for this step.
Step 9: D-Fructose 6-phosphate <=> alpha-D-Glucose 6-phosphate. alpha-D-Glucose 6-phosphate <=> D-Fructose 6-phosphate (R13199, EC 5.3.1.9). Catalysed by glucose-6-phosphate isomerase: pgi (EF1416).
Step 10: alpha-D-Glucose 6-phosphate <=> beta-D-Glucose 6-phosphate (R02739, EC 5.3.1.9). Catalysed by glucose-6-phosphate isomerase: pgi.

Reductive pentose phosphate cycle (Calvin cycle) (module M00165, partly present)
Step 1: CO2 + D-Ribulose 1,5-bisphosphate <=> 3-Phospho-D-glycerate. Reaction R00024. No gene is listed for this step.
Step 2: 3-Phospho-D-glycerate <=> 3-Phospho-D-glyceroyl phosphate. ATP + 3-Phospho-D-glycerate <=> ADP + 3-Phospho-D-glyceroyl phosphate (R01512, EC 2.7.2.3). Catalysed by phosphoglycerate kinase: pgk (EF1963).
Step 3: 3-Phospho-D-glyceroyl phosphate <=> D-Glyceraldehyde 3-phosphate. D-Glyceraldehyde 3-phosphate + Orthophosphate + NAD+ <=> 3-Phospho-D-glyceroyl phosphate + NADH + H+ (R01061, EC 1.2.1.12). Catalysed by glyceraldehyde 3-phosphate dehydrogenase (phosphorylating): gap-1 (EF1526), gap-2 (EF1964).
Step 4: D-Glyceraldehyde 3-phosphate <=> Glycerone phosphate (R01015, EC 5.3.1.1). Catalysed by triosephosphate isomerase (TIM): tpiA (EF1962).
Step 5: D-Glyceraldehyde 3-phosphate + Glycerone phosphate <=> D-Fructose 1,6-bisphosphate. D-Fructose 1,6-bisphosphate <=> Glycerone phosphate + D-Glyceraldehyde 3-phosphate (R01068, EC 4.1.2.13). Catalysed by fructose-bisphosphate aldolase, class II: fba (EF1167).
Step 6: D-Fructose 1,6-bisphosphate <=> D-Fructose 6-phosphate. D-Fructose 1,6-bisphosphate + H2O <=> D-Fructose 6-phosphate + Orthophosphate (R00762, EC 3.1.3.11). Catalysed by fructose-1,6-bisphosphatase III: EF1503.
Step 7: D-Fructose 6-phosphate + D-Glyceraldehyde 3-phosphate <=> D-Erythrose 4-phosphate + D-Xylulose 5-phosphate. Reaction R01067. No gene is listed for this step.
Step 8: D-Erythrose 4-phosphate + Glycerone phosphate <=> Sedoheptulose 1,7-bisphosphate. Sedoheptulose 1,7-bisphosphate <=> Glycerone phosphate + D-Erythrose 4-phosphate (R01829, EC 4.1.2.13). Catalysed by fructose-bisphosphate aldolase, class II: fba.
Step 9: From the product of step 7: D-Erythrose 4-phosphate + D-Fructose 6-phosphate <=> Sedoheptulose 7-phosphate + D-Glyceraldehyde 3-phosphate. Reaction R08575. No gene is listed for this step.
Step 10: From the product of step 8: Sedoheptulose 1,7-bisphosphate <=> Sedoheptulose 7-phosphate. Reaction R01845. No gene is listed for this step.
Step 11: Sedoheptulose 7-phosphate + D-Glyceraldehyde 3-phosphate <=> D-Ribose 5-phosphate + D-Xylulose 5-phosphate. Reaction R01641. No gene is listed for this step.
Step 12: D-Ribose 5-phosphate <=> D-Ribulose 5-phosphate. Reaction R01056 (rpiA), as in step 5 of module M00004.
Step 13: From the product of step 11: D-Xylulose 5-phosphate <=> D-Ribulose 5-phosphate. Reaction R01529 (rpe), as in step 4 of module M00004.
Step 14: D-Ribulose 5-phosphate <=> D-Ribulose 1,5-bisphosphate. Reaction R01523. No gene is listed for this step.

Semi-phosphorylative Entner-Doudoroff pathway, gluconate => glycerate-3P (module M00308, partly present)
Step 1: D-Gluconic acid <=> 2-Dehydro-3-deoxy-D-gluconate. Reaction R01538. No gene is listed for this step.
Step 2: 2-Dehydro-3-deoxy-D-gluconate <=> 2-Dehydro-3-deoxy-6-phospho-D-gluconate. ATP + 2-Dehydro-3-deoxy-D-gluconate <=> ADP + 2-Dehydro-3-deoxy-6-phospho-D-gluconate (R01541, EC 2.7.1.45). Catalysed by 2-dehydro-3-deoxygluconokinase: EF0424, EF0840, EF2265.
Step 3: 2-Dehydro-3-deoxy-6-phospho-D-gluconate <=> D-Glyceraldehyde 3-phosphate + Pyruvate (R05605, EC 4.1.2.14). Catalysed by 2-dehydro-3-deoxyphosphogluconate aldolase / (4S)-4-hydroxy-2-oxoglutarate aldolase: eda-1 (EF0423), EF2266, eda-2 (EF3134).
Step 4: D-Glyceraldehyde 3-phosphate <=> 3-Phospho-D-glyceroyl phosphate. Reaction R01061 (gap-1, gap-2), as in step 3 of module M00165.
Step 5: 3-Phospho-D-glyceroyl phosphate <=> 3-Phospho-D-glycerate. Reaction R01512 (pgk), as in step 2 of module M00165.

Further reactions
Acetyl-CoA <=> Malonyl-CoA. ATP + Acetyl-CoA + HCO3- <=> ADP + Orthophosphate + Malonyl-CoA (R00742, EC 6.4.1.2). Catalysed by acetyl-CoA carboxylase, biotin carboxylase subunit: accC (EF2877); acetyl-CoA carboxylase carboxyl transferase subunit alpha: accA (EF2875); acetyl-CoA carboxylase carboxyl transferase subunit beta: accD (EF2876); acetyl-CoA carboxylase biotin carboxyl carrier protein: accB (EF2879).
Propenoyl-CoA <=> Propanoyl-CoA. Propanoyl-CoA + NADP+ <=> Propenoyl-CoA + NADPH + H+ (R00919, EC 1.3.1.-). Catalysed by acrylyl-CoA reductase (NADPH): EF2654.
Catechol <=> 2-Hydroxymuconate semialdehyde. Catechol + Oxygen <=> 2-Hydroxymuconate semialdehyde (R00816, EC 1.13.11.2). Catalysed by catechol 2,3-dioxygenase: EF0656, EF2591.
2-Hydroxymuconate <=> gamma-Oxalocrotonate (R03966, EC 5.3.2.6). Catalysed by 4-oxalocrotonate tautomerase: EF2859.
Acetaldehyde <=> Acetyl-CoA. Acetaldehyde + CoA + NAD+ <=> Acetyl-CoA + NADH + H+ (R00228, EC 1.2.1.10). Catalysed by acetaldehyde dehydrogenase (acetylating): EF1624; acetaldehyde dehydrogenase / alcohol dehydrogenase: adhE (EF0900).
4-Methylcatechol <=> 2-Hydroxy-5-methyl-cis,cis-muconic semialdehyde. 4-Methylcatechol + Oxygen <=> 2-Hydroxy-5-methyl-cis,cis-muconic semialdehyde (R05295, EC 1.13.11.2). Catalysed by catechol 2,3-dioxygenase: EF0656, EF2591.
2-Hydroxy-5-methyl-cis,cis-muconate <=> 2-Oxo-5-methyl-cis-muconate (R05389, EC 5.3.2.6). Catalysed by 4-oxalocrotonate tautomerase: EF2859.
Acetyl-CoA <=> Pyruvate. 2 Reduced ferredoxin + Acetyl-CoA + CO2 + 2 H+ <=> 2 Oxidized ferredoxin + Pyruvate + CoA (R01196, EC 1.2.7.1). Catalysed by pyruvate-ferredoxin/flavodoxin oxidoreductase: EF2158, EF2559.
Acetyl-CoA <=> Pyruvate. Pyruvate + CoA + Oxidized flavodoxin <=> Acetyl-CoA + CO2 + Reduced flavodoxin (R10866, EC 1.2.8.1). Catalysed by pyruvate-ferredoxin/flavodoxin oxidoreductase: EF2158, EF2559.
Pyruvate <=> Phosphoenolpyruvate. ATP + Pyruvate + Orthophosphate <=> AMP + Phosphoenolpyruvate + Diphosphate (R00206, EC 2.7.9.1). Catalysed by pyruvate, orthophosphate dikinase: ppdK (EF1024).
Pyruvate <=> Oxaloacetate. ATP + Pyruvate + HCO3- <=> ADP + Orthophosphate + Oxaloacetate (R00344, EC 6.4.1.1). Catalysed by pyruvate carboxylase: pycA (EF2456).
2-Oxoglutarate <=> L-Glutamate. L-Glutamate + NADP+ + H2O <=> 2-Oxoglutarate + Ammonia + NADPH + H+ (R00248, EC 1.4.1.13, 1.4.1.4). Catalysed by glutamate dehydrogenase (NADP+): gdhA (EF1415); glutamate synthase (NADPH) small chain: gltA (EF2560).
Glycine <=> L-Serine. 5,10-Methylenetetrahydrofolate + Glycine + H2O <=> Tetrahydrofolate + L-Serine (R00945, EC 2.1.2.1). Catalysed by glycine hydroxymethyltransferase: glyA (EF2550).
D-Glycerate <=> 2-Phospho-D-glycerate. D-Glycerate + ATP <=> 2-Phospho-D-glycerate + ADP (R08572, EC 2.7.1.165). Catalysed by glycerate 2-kinase: EF2646.
2-Phospho-D-glycerate <=> Phosphoenolpyruvate. 2-Phospho-D-glycerate <=> Phosphoenolpyruvate + H2O (R00658, EC 4.2.1.11). Catalysed by enolase 1/2/3: eno (EF1961).
Formate + Tetrahydrofolate <=> 10-Formyltetrahydrofolate. Tetrahydrofolate + Formate + ATP <=> ADP + Orthophosphate + 10-Formyltetrahydrofolate (R00943, EC 6.3.4.3). Catalysed by formate--tetrahydrofolate ligase: fhs (EF1725).
10-Formyltetrahydrofolate <=> 5,10-Methenyltetrahydrofolate. 5,10-Methenyltetrahydrofolate + H2O <=> 10-Formyltetrahydrofolate + H+ (R01655, EC 3.5.4.9). Catalysed by methylenetetrahydrofolate dehydrogenase (NADP+) / methenyltetrahydrofolate cyclohydrolase: folD (EF0978).
5,10-Methenyltetrahydrofolate <=> 5,10-Methylenetetrahydrofolate. 5,10-Methylenetetrahydrofolate + NADP+ <=> 5,10-Methenyltetrahydrofolate + NADPH (R01220, EC 1.5.1.5). Catalysed by methylenetetrahydrofolate dehydrogenase (NADP+) / methenyltetrahydrofolate cyclohydrolase: folD.
L-Aspartate <=> 4-Phospho-L-aspartate. ATP + L-Aspartate <=> ADP + 4-Phospho-L-aspartate (R00480, EC 2.7.2.4). Catalysed by aspartate kinase: EF0368.
4-Phospho-L-aspartate <=> L-Aspartate 4-semialdehyde. L-Aspartate 4-semialdehyde + Orthophosphate + NADP+ <=> 4-Phospho-L-aspartate + NADPH + H+ (R02291, EC 1.2.1.11). Catalysed by aspartate-semialdehyde dehydrogenase: asd (EF1183).
D-Fructose 6-phosphate <=> D-Fructose 1,6-bisphosphate. ATP + D-Fructose 6-phosphate <=> ADP + D-Fructose 1,6-bisphosphate (R00756, EC 2.7.1.11). Catalysed by 6-phosphofructokinase 1: pfk (EF1045).
Acetaldehyde <=> Acetate. Acetaldehyde + NAD+ + H2O <=> Acetate + NADH + H+ (R00710, EC 1.2.1.3). Catalysed by aldehyde dehydrogenase (NAD+): EF0253.
Pyruvate <=> Phosphoenolpyruvate. ATP + Pyruvate <=> ADP + Phosphoenolpyruvate (R00200, EC 2.7.1.40). Catalysed by pyruvate kinase: pyk (EF1046).
Pyruvate <=> Acetyl-CoA. Pyruvate + CoA + NAD+ <=> Acetyl-CoA + CO2 + NADH + H+ (R00209, EC 1.2.1.104). Catalysed by pyruvate dehydrogenase E1 component subunit alpha: pdhA (EF1353); pyruvate dehydrogenase E1 component subunit beta: pdhB (EF1354); dihydrolipoyl dehydrogenase: lpdA (EF1356), bkdD (EF1661); pyruvate dehydrogenase E2 component (dihydrolipoyllysine-residue acetyltransferase): aceF (EF1355).
Pyruvate <=> Acetyl-CoA. Acetyl-CoA + Formate <=> CoA + Pyruvate (R00212, EC 2.3.1.54). Catalysed by formate C-acetyltransferase: pflB (EF1613).
L-Glutamate <=> L-Glutamine. 2 L-Glutamate + NADP+ <=> L-Glutamine + 2-Oxoglutarate + NADPH + H+ (R00114, EC 1.4.1.13). Catalysed by glutamate synthase (NADPH) small chain: gltA.
2-Oxoglutarate <=> Succinyl-CoA. 2-Oxoglutarate + CoA + NAD+ <=> Succinyl-CoA + CO2 + NADH + H+ (R08549, EC 1.2.1.105). Catalysed by dihydrolipoyl dehydrogenase: lpdA, bkdD.
Glycerone phosphate <=> Methylglyoxal. Glycerone phosphate <=> Methylglyoxal + Orthophosphate (R01016, EC 4.2.3.3). Catalysed by methylglyoxal synthase: mgsA (EF0939).
D-Ribose 5-phosphate <=> 5-Phospho-alpha-D-ribose 1-diphosphate. ATP + D-Ribose 5-phosphate <=> AMP + 5-Phospho-alpha-D-ribose 1-diphosphate (R01049, EC 2.7.6.1). Catalysed by ribose-phosphate pyrophosphokinase: prsA-1 (EF2073), prsA-2 (EF3163).
Glutaconyl-1-CoA <=> Crotonoyl-CoA. Glutaconyl-1-CoA <=> Crotonoyl-CoA + CO2 (R03028, EC 1.3.8.6, 7.2.4.5). Catalysed by carboxybiotin decarboxylase: EF3324; glutaconyl-CoA/methylmalonyl-CoA decarboxylase subunit gamma: EF3325.
L-Serine <=> O-Acetyl-L-serine. L-Serine + Acetyl-CoA <=> O-Acetyl-L-serine + CoA (R00586, EC 2.3.1.30). Catalysed by serine O-acetyltransferase: cysE (EF0044).
Hydrogen sulfide + O-Acetyl-L-serine <=> Acetate + L-Cysteine. O-Acetyl-L-serine + Hydrogen sulfide <=> L-Cysteine + Acetate (R00897, EC 2.5.1.47). Catalysed by cysteine synthase: EF0289, cysK (EF1584).
L-Serine <=> 5,10-Methylenetetrahydromethanopterin. L-Serine + 5,6,7,8-Tetrahydromethanopterin <=> 5,10-Methylenetetrahydromethanopterin + Glycine + H2O (R09099, EC 2.1.2.1). Catalysed by glycine hydroxymethyltransferase: glyA.
2-Phospho-D-glycerate <=> 3-Phospho-D-glycerate (R01518, EC 5.4.2.11). Catalysed by 2,3-bisphosphoglycerate-dependent phosphoglycerate mutase: gpm (EF0195).
alpha-D-Glucose 6-phosphate <=> beta-D-Fructose 6-phosphate (R02740, EC 5.3.1.9). Catalysed by glucose-6-phosphate isomerase: pgi.
2,3-Dihydroxytoluene <=> 2-Hydroxy-6-keto-2,4-heptadienoate. 2,3-Dihydroxytoluene + Oxygen <=> 2-Hydroxy-6-keto-2,4-heptadienoate (R04089, EC 1.13.11.2). Catalysed by catechol 2,3-dioxygenase: EF0656, EF2591.
D-Gluconic acid <=> 6-Phospho-D-gluconate. ATP + D-Gluconic acid <=> ADP + 6-Phospho-D-gluconate (R01737, EC 2.7.1.12). Catalysed by gluconokinase: EF3235.
L-Aspartate 4-semialdehyde <=> (2S,4S)-4-Hydroxy-2,3,4,5-tetrahydrodipicolinate. L-Aspartate 4-semialdehyde + Pyruvate <=> (2S,4S)-4-Hydroxy-2,3,4,5-tetrahydrodipicolinate + H2O (R10147, EC 4.3.3.7). Catalysed by 4-hydroxy-tetrahydrodipicolinate synthase: dapA (EF1184).
(S)-Allantoin <=> Allantoate. (S)-Allantoin + H2O <=> Allantoate (R02425, EC 3.5.2.5). Catalysed by allantoinase: EF2999.
Ammonia <=> L-Glutamine. ATP + L-Glutamate + Ammonia <=> ADP + Orthophosphate + L-Glutamine (R00253, EC 6.3.1.2). Catalysed by glutamine synthetase: glnA (EF2159).
(S)-Ureidoglycolate <=> Oxalureate. (S)-Ureidoglycolate + NAD+ <=> Oxalureate + NADH + H+ (R02935, EC 1.1.1.350). Catalysed by ureidoglycolate dehydrogenase (NAD+): allD (EF0388).
(S)-Ureidoglycolate <=> Oxalureate. (S)-Ureidoglycolate + NADP+ <=> Oxalureate + NADPH + H+ (R02936, EC 1.1.1.154). Catalysed by ureidoglycolate dehydrogenase (NAD+): allD.
Allantoate <=> (S)-Ureidoglycine. Allantoate + H2O <=> (S)-Ureidoglycine + Ammonia + CO2 (R02423, EC 3.5.3.9). Catalysed by allantoate deiminase: EF2997.
(S)-Ureidoglycine <=> (S)-Ureidoglycolate. (S)-Ureidoglycine + H2O <=> (S)-Ureidoglycolate + Ammonia (R05554, EC 3.5.3.26). Catalysed by (S)-ureidoglycine aminohydrolase: EF2996.
Acrylic acid <=> Acrylamide. Acrylic acid + Ammonia <=> Acrylamide + H2O (R05551, EC 3.5.1.4). Catalysed by amidase: EF0737, EF2983.
3'-Phosphoadenylyl sulfate <=> Adenylyl sulfate. 3'-Phosphoadenylyl sulfate + H2O <=> Adenylyl sulfate + Orthophosphate (R00508, EC 3.1.3.7). Catalysed by bifunctional oligoribonuclease and PAP phosphatase NrnA: EF1373.
Carbamoyl phosphate <=> Ammonia + CO2. ATP + Ammonia + HCO3- <=> ADP + Carbamoyl phosphate + H2O (R00150, EC 2.7.2.2). Catalysed by carbamate kinase: arcC-1 (EF0106), arcC-2 (EF0386), arcC-3 (EF0735), arcC-4 (EF2575).
D-Glucose 1-phosphate <=> UDP-glucose. UTP + D-Glucose 1-phosphate <=> Diphosphate + UDP-glucose (R00289, EC 2.7.7.9). Catalysed by UTP--glucose-1-phosphate uridylyltransferase: galU (EF1746).
Ethanol <=> Acetaldehyde. Ethanol + NAD+ <=> Acetaldehyde + NADH + H+ (R00754, EC 1.1.1.1). Catalysed by acetaldehyde dehydrogenase / alcohol dehydrogenase: adhE; alcohol dehydrogenase, propanol-preferring: EF1826.
D-Fructose 1-phosphate <=> Glycerone phosphate. D-Fructose 1-phosphate <=> Glycerone phosphate + D-Glyceraldehyde (R02568, EC 4.1.2.13). Catalysed by fructose-bisphosphate aldolase, class II: fba.
alpha-D-Glucose <=> beta-D-Glucose (R01602, EC 5.1.3.3). Catalysed by aldose 1-epimerase: EF0955, galM (EF1068).
beta-D-Glucose <=> D-Glucono-1,5-lactone. beta-D-Glucose + NAD+ <=> D-Glucono-1,5-lactone + NADH + H+ (R01520, EC 1.1.1.47). Catalysed by glucose 1-dehydrogenase: gdh (EF2382).
beta-D-Glucose <=> D-Glucono-1,5-lactone. beta-D-Glucose + NADP+ <=> D-Glucono-1,5-lactone + NADPH + H+ (R01521, EC 1.1.1.47). Catalysed by glucose 1-dehydrogenase: gdh.
beta-D-Glucose <=> beta-D-Glucose 6-phosphate. ATP + beta-D-Glucose <=> ADP + beta-D-Glucose 6-phosphate (R01600, EC 2.7.1.2). Catalysed by glucokinase: glcK (EF2788).
alpha-D-Glucose <=> alpha-D-Glucose 6-phosphate. ATP + alpha-D-Glucose <=> ADP + alpha-D-Glucose 6-phosphate (R01786, EC 2.7.1.2). Catalysed by glucokinase: glcK.
D-Glucose 1-phosphate <=> alpha-D-Glucose 6-phosphate (R00959, EC 5.4.2.2). Catalysed by phosphoglucomutase: EF2425.
Butanal <=> Butanoyl-CoA. Butanal + CoA + NAD+ <=> Butanoyl-CoA + NADH + H+ (R01172, EC 1.2.1.10). Catalysed by acetaldehyde dehydrogenase (acetylating): EF1624; acetaldehyde dehydrogenase / alcohol dehydrogenase: adhE.
Benzoyl phosphate <=> Benzoate. Benzoyl phosphate + H2O <=> Benzoate + Orthophosphate (R01421, EC 3.6.1.7). Catalysed by acylphosphatase: acyP (EF2401).
L-Homoserine <=> O-Phospho-L-homoserine. ATP + L-Homoserine <=> ADP + O-Phospho-L-homoserine (R01771, EC 2.7.1.39). Catalysed by homoserine kinase: thrB (EF2420).
O-Phospho-L-homoserine <=> L-Threonine. O-Phospho-L-homoserine + H2O <=> L-Threonine + Orthophosphate (R01466, EC 4.2.3.1). Catalysed by threonine synthase: thrC (EF2421).
L-Homoserine <=> L-Aspartate 4-semialdehyde. L-Homoserine + NAD+ <=> L-Aspartate 4-semialdehyde + NADH + H+ (R01773, EC 1.1.1.3). Catalysed by homoserine dehydrogenase: hom (EF2422).
L-Homoserine <=> L-Aspartate 4-semialdehyde. L-Homoserine + NADP+ <=> L-Aspartate 4-semialdehyde + NADPH + H+ (R01775, EC 1.1.1.3). Catalysed by homoserine dehydrogenase: hom.
L-Rhamnose <=> L-Rhamnulose (R02437, EC 5.3.1.14). Catalysed by L-rhamnose isomerase: rhaA (EF0434).
L-Rhamnulose <=> L-Rhamnulose 1-phosphate. ATP + L-Rhamnulose <=> ADP + L-Rhamnulose 1-phosphate (R03014, EC 2.7.1.5). Catalysed by rhamnulokinase: EF0433.
L-Rhamnulose 1-phosphate <=> (S)-Lactaldehyde + Glycerone phosphate. L-Rhamnulose 1-phosphate <=> Glycerone phosphate + (S)-Lactaldehyde (R02263, EC 4.1.2.19). Catalysed by rhamnulose-1-phosphate aldolase: rhaD (EF0435).
(S)-Lactate <=> Pyruvate. (S)-Lactate + NAD+ <=> Pyruvate + NADH + H+ (R00703, EC 1.1.1.27). Catalysed by L-lactate dehydrogenase: ldh-1 (EF0255), ldh-2 (EF0641).
N-Succinyl-LL-2,6-diaminoheptanedioate <=> LL-2,6-Diaminoheptanedioate. N-Succinyl-LL-2,6-diaminoheptanedioate + H2O <=> Succinate + LL-2,6-Diaminoheptanedioate (R02734, EC 3.5.1.18). Catalysed by succinyl-diaminopimelate desuccinylase: EF3178.
LL-2,6-Diaminoheptanedioate <=> meso-2,6-Diaminoheptanedioate (R02735, EC 5.1.1.7). Catalysed by diaminopimelate epimerase: dapF (EF0464).
meso-2,6-Diaminoheptanedioate <=> L-Lysine. meso-2,6-Diaminoheptanedioate <=> L-Lysine + CO2 (R00451, EC 4.1.1.20). Catalysed by diaminopimelate decarboxylase: lysA (EF1504).
D-Fructose <=> D-Fructose 1-phosphate. Protein N(pi)-phospho-L-histidine + D-Fructose <=> Protein histidine + D-Fructose 1-phosphate (R03232, EC 2.7.1.202). Catalysed by fructose PTS system EIIA component: EF0695; fructose PTS system EIIBC or EIIC component: EF0694, EF0717.
2,3,4,5-Tetrahydrodipicolinate <=> (2S,4S)-4-Hydroxy-2,3,4,5-tetrahydrodipicolinate. 2,3,4,5-Tetrahydrodipicolinate + NAD+ + H2O <=> (2S,4S)-4-Hydroxy-2,3,4,5-tetrahydrodipicolinate + NADH + H+ (R04198, EC 1.17.1.8). Catalysed by 4-hydroxy-tetrahydrodipicolinate reductase: dapB (EF1557).
2,3,4,5-Tetrahydrodipicolinate <=> (2S,4S)-4-Hydroxy-2,3,4,5-tetrahydrodipicolinate. 2,3,4,5-Tetrahydrodipicolinate + NADP+ + H2O <=> (2S,4S)-4-Hydroxy-2,3,4,5-tetrahydrodipicolinate + NADPH + H+ (R04199, EC 1.17.1.8). Catalysed by 4-hydroxy-tetrahydrodipicolinate reductase: dapB.
3-Sulfocatechol <=> 2-Hydroxymuconate. 3-Sulfocatechol + Oxygen + H2O <=> 2-Hydroxymuconate + Sulfite (R07795, EC 1.13.11.2). Catalysed by catechol 2,3-dioxygenase: EF0656, EF2591.
Chloroacetaldehyde <=> Chloroacetic acid. Chloroacetaldehyde + NAD+ + H2O <=> Chloroacetic acid + NADH + H+ (R05286, EC 1.2.1.3). Catalysed by aldehyde dehydrogenase (NAD+): EF0253.
Chloroacetic acid <=> Glycolate. Chloroacetic acid + H2O <=> Glycolate + Hydrochloric acid (R05287, EC 3.8.1.2). Catalysed by 2-haloacid dehalogenase: EF0822.
trans-3-Chloro-2-propene-1-ol <=> trans-3-Chloroallyl aldehyde. trans-3-Chloro-2-propene-1-ol + NAD+ <=> trans-3-Chloroallyl aldehyde + NADH + H+ (R05233, EC 1.1.1.1). Catalysed by acetaldehyde dehydrogenase / alcohol dehydrogenase: adhE; alcohol dehydrogenase, propanol-preferring: EF1826.
trans-3-Chloroallyl aldehyde <=> trans-3-Chloroacrylic acid. trans-3-Chloroallyl aldehyde + H2O <=> trans-3-Chloroacrylic acid + 2 H+ (R05237, EC 1.2.1.3). Catalysed by aldehyde dehydrogenase (NAD+): EF0253.
cis-3-Chloro-2-propene-1-ol <=> cis-3-Chloroallyl aldehyde. cis-3-Chloro-2-propene-1-ol + NAD+ <=> cis-3-Chloroallyl aldehyde + NADH + H+ (R05234, EC 1.1.1.1). Catalysed by acetaldehyde dehydrogenase / alcohol dehydrogenase: adhE; alcohol dehydrogenase, propanol-preferring: EF1826.
cis-3-Chloroallyl aldehyde <=> cis-3-Chloroacrylic acid. cis-3-Chloroallyl aldehyde + H2O <=> cis-3-Chloroacrylic acid + 2 H+ (R05238, EC 1.2.1.3). Catalysed by aldehyde dehydrogenase (NAD+): EF0253.
3-Vinylcatechol <=> 2-Hydroxy-6-oxoocta-2,4,7-trienoate. 3-Vinylcatechol + Oxygen <=> 2-Hydroxy-6-oxoocta-2,4,7-trienoate (R05404, EC 1.13.11.2). Catalysed by catechol 2,3-dioxygenase: EF0656, EF2591.
4-Chlorocatechol <=> 5-Chloro-2-hydroxymuconic semialdehyde. 4-Chlorocatechol + Oxygen <=> 5-Chloro-2-hydroxymuconic semialdehyde (R05406, EC 1.13.11.2). Catalysed by catechol 2,3-dioxygenase: EF0656, EF2591.
D-Mannonate <=> 2-Dehydro-3-deoxy-D-gluconate. D-Mannonate <=> 2-Dehydro-3-deoxy-D-gluconate + H2O (R05606, EC 4.2.1.8). Catalysed by mannonate dehydratase: EF3135.
1-Hydroxymethylnaphthalene <=> 1-Naphthaldehyde. 1-Hydroxymethylnaphthalene + NAD+ <=> 1-Naphthaldehyde + NADH + H+ (R06917, EC 1.1.1.1). Catalysed by acetaldehyde dehydrogenase / alcohol dehydrogenase: adhE; alcohol dehydrogenase, propanol-preferring: EF1826.
(2-Naphthyl)methanol <=> 2-Naphthaldehyde. (2-Naphthyl)methanol + NAD+ <=> 2-Naphthaldehyde + NADH + H+ (R06927, EC 1.1.1.1). Catalysed by acetaldehyde dehydrogenase / alcohol dehydrogenase: adhE; alcohol dehydrogenase, propanol-preferring: EF1826.
2-Phenylacetamide <=> Phenylacetic acid. 2-Phenylacetamide + H2O <=> Phenylacetic acid + Ammonia (R02540, EC 3.5.1.4). Catalysed by amidase: EF0737, EF2983.
Benzamide <=> Benzoate. Benzamide + H2O <=> Benzoate + Ammonia (R05590, EC 3.5.1.4). Catalysed by amidase: EF0737, EF2983.
2-Amino-2-deoxy-D-gluconate <=> D-Glucosaminate-6-phosphate. 2-Amino-2-deoxy-D-gluconate + Protein N(pi)-phospho-L-histidine <=> D-Glucosaminate-6-phosphate + Protein histidine (R10407, EC 2.7.1.203). Catalysed by D-glucosaminate PTS system EIIA component: EF2980; D-glucosaminate PTS system EIIB component: EF2979; D-glucosaminate PTS system EIIC component: EF2978, EF3139; D-glucosaminate PTS system EIID component: EF2977, EF3138.

Other genes on the map
kduI-1 (EF0425): 4-deoxy-l-threo-5-hexosulose-uronate ketol-isomerase [K01815; EC 5.3.1.17]
kduI-2 (EF2264): 4-deoxy-l-threo-5-hexosulose-uronate ketol-isomerase [K01815; EC 5.3.1.17]

Modules complete in this genome
Pentose phosphate pathway, oxidative phase, glucose-6P => ribulose-5P (M00006)
Ascorbate degradation, ascorbate => D-xylulose-5P (M00550)
Phosphate acetyltransferase-acetate kinase pathway, acetyl-CoA => acetate (M00579)
